One subsystem of Lactobacillus rhamnosus strain Lrh22 (Tjmoutinho/Lactobacillus), a genome-scale metabolic model of Lacticaseibacillus rhamnosus: 3 reactions and 3 genes.
The model file names no subsystems; reactions are grouped by the subsystem or pathway that their identifiers have in BiGG, VMH, KEGG or MetaCyc, so a group may be only a fragment of its pathway.

- NAD + trans-3-Chloro-2-propene-1-ol <=> NADH + H+ + 3-Chloroallyl aldehyde in the cytosol. trans-3-Chloro-2-propene-1-ol:NAD+ oxidoreductase (EC 1.1.1.1), encoded by 47715_._144_._peg_._2449 or 47715_._144_._peg_._2589.
- NAD + cis-3-Chloro-2-propene-1-ol <=> NADH + H+ + cis-3-Chloroallyl aldehyde in the cytosol. cis-3-Chloro-2-propene-1-ol:NAD+ oxidoreductase (EC 1.1.1.1), encoded by 47715_._144_._peg_._2449 or 47715_._144_._peg_._2589.
- H2O + Dichloromethane <=> Formaldehyde + 2 H+ + 2 Cl- in the cytosol. dichloromethane chloride-lyase (adding H2O; chloride-hydrolysing; formaldehyde-forming) (EC 4.5.1.3), encoded by 47715_._144_._peg_._417.

Subsystem: Chloroalkane and chloroalkene degradation